AGORA2 Escherichia coli HM605: NAD metabolism
Organism: Escherichia coli HM605
20 reactions and 31 genes.

1. L-aspartate oxidase (ASPO1), EC 1.4.3.16
   L-aspartate + Water + O2 => Hydrogen peroxide + Ammonium + Oxaloacetate  (cytosol)
   Genes: WP_001094478.1 or ECHM_RS17650

2. L-aspartate oxidase (ASPO5), EC 1.4.3.16
   L-aspartate + Fumarate => proton + Iminoaspartate + Succinate  (cytosol)

3. quinolinate synthase (QULNS), EC 4.1.99.-
   Dihydroxyacetone phosphate + Iminoaspartate => 2 Water + hydrogenphosphate + quinolinate(2-)  (cytosol)
   Genes: 752789.3.596.peg

4. Nicotinate-Nucleotide Diphosphorylase (Carboxylating) (NNDPR), EC 2.4.2.19
   2 proton + 5-Phospho-alpha-D-ribose 1-diphosphate + quinolinate(2-) => Carbon dioxide + Nicotinate D-ribonucleotide + Diphosphate  (cytosol)
   Genes: 752789.3.1184.peg

5. Nicotinate-Nucleotide Adenylyltransferase (NNATr), EC 2.7.7.1, 2.7.7.18
   ATP + proton + Nicotinate D-ribonucleotide => Deamino-NAD+ + Diphosphate  (cytosol)
   Genes: 752789.3.685.peg

6. NAD synthase (nh3) (NADS1), EC 6.3.1.5, 6.3.5.1
   ATP + Deamino-NAD+ + Ammonium => AMP + proton + Nicotinamide adenine dinucleotide + Diphosphate  (cytosol)
   Genes: 752789.3.4493.peg

7. NAD Synthase (Glutamine-Hydrolysing) (NADS2), EC 6.3.5.1
   ATP + Deamino-NAD+ + L-glutamine + Water => AMP + L-glutamate + proton + Nicotinamide adenine dinucleotide + Diphosphate  (cytosol)
   Genes: WP_000970064.1

8. Nicotinate-nucleotide dimethylbenzimidazole phosphoribosyltransferase (NNDMBRT), EC 2.4.2.21
   5,6-Dimethylbenzimidazole + Nicotinate D-ribonucleotide => N1-(5-Phospho-alpha-D-ribosyl)-5,6-dimethylbenzimidazole + proton + Nicotinate  (cytosol)
   Genes: WP_001193830.1 or ECHM_RS21020

9. NAPRTase (NAPRT), EC 2.4.2.11
   proton + Nicotinate + 5-Phospho-alpha-D-ribose 1-diphosphate => Nicotinate D-ribonucleotide + Diphosphate  (cytosol)
   Genes: ECHM_RS02245 or WP_001298298.1

10. Nicotinate D-Ribonucleotide Phosphohydrolase (NT5C), EC 3.1.3.-, 3.1.3.5
   Water + Nicotinate D-ribonucleotide => Nicotinate D-ribonucleoside + hydrogenphosphate  (cytosol)
   Genes: ECHM_RS04325 or ECHM_RS10065 or ECHM_RS10075 or ECHM_RS10080

11. nucleotide phosphatase (NP1_r), EC 2.4.2.1
   proton + Nicotinate + alpha-D-Ribose 1-phosphate <=> Nicotinate D-ribonucleoside + hydrogenphosphate  (cytosol)
   Genes: ECHM_RS06775 or (WP_000283878.1 or WP_000224879.1)

12. L-aspartate oxidase (ASPO6), EC 1.4.3.16
   L-aspartate + O2 => Hydrogen peroxide + proton + Iminoaspartate  (cytosol)
   Genes: 752789.3.3541.peg

13. NAD Kinase (NADK), EC 2.7.1.23
   ATP + Nicotinamide adenine dinucleotide => ADP + proton + Nicotinamide adenine dinucleotide phosphate  (cytosol)
   Genes: ECHM_RS17440

14. NAD kinase (dTTP) (NADK2), EC 2.7.1.23
   dTTP + Nicotinamide adenine dinucleotide => dTDP + proton + Nicotinamide adenine dinucleotide phosphate  (cytosol)
   Genes: ECHM_RS17440

15. NADP phosphatase (NADPPPS), EC 3.1.3.-, 3.1.3.1, 3.1.3.2
   Water + Nicotinamide adenine dinucleotide phosphate => Nicotinamide adenine dinucleotide + hydrogenphosphate  (cytosol)
   Genes: WP_001298457.1

16. nicotinamide-nucleotide adenylyltransferase (NMNAT), EC 2.7.7.1, 2.7.7.18
   ATP + proton + NMN => Nicotinamide adenine dinucleotide + Diphosphate  (cytosol)
   Genes: (ECHM_RS06745 or ECHM_RS09440) or ECHM_RS03660

17. NMN phosphatase (NMNPH), EC 3.1.3.2
   ADP + proton + NMN => ATP + N-Ribosylnicotinamide  (cytosol)
   Genes: (ECHM_RS06745 or ECHM_RS09440) or ECHM_RS06570

18. Purine-Nucleoside Phosphorylase (PNP), EC 2.4.2.-, 2.4.2.1
   hydrogenphosphate + N-Ribosylnicotinamide <=> proton + Nicotinamide + alpha-D-Ribose 1-phosphate  (cytosol)
   Genes: ECHM_RS06775 or (WP_000224879.1 or WP_000283878.1)

19. nicotinamidase (NNAM), EC 3.5.1.19
   Water + Nicotinamide => Nicotinate + Ammonium  (cytosol)
   Genes: ECHM_RS22185

20. NAD(P) transhydrogenase (B-specific) (THD1), EC 1.6.1.1
   Nicotinamide adenine dinucleotide + Nicotinamide adenine dinucleotide phosphate - reduced <=> Nicotinamide adenine dinucleotide - reduced + Nicotinamide adenine dinucleotide phosphate  (cytosol)
   Genes: (ECHM_RS09945 or WP_001120810.1) or ECHM_RS23025 or (ECHM_RS23030 or WP_000014036.1)